Peptostreptococcus_stomatis_DSM_17678 (TobyL98/RP2_gutFBA): Glutamate metabolism
Organism: Peptostreptococcus stomatis DSM 17678
6 reactions and 6 genes.

reaction | equation | compartment | EC | gene rule | PMID
GLUR: glutamate racemase | D-Glutamate <-> L-glutamate(1-) | cytosol | 5.1.1.3 | 596315.3.peg.88 | -
GLNS: glutamine synthetase | Ammonium + L-glutamate(1-) + ATP -> H+ + ADP + phosphate + L-glutamine | cytosol | 6.3.1.2 | 596315.3.peg.127 | -
GLUOX: L-Glutamate:NADP+ oxidoreductase (transaminating) | 2 L-glutamate(1-) + NADP+ <-> H+ + 2-Oxoglutarate + NADPH + L-glutamine | cytosol | - | unknown gene and g.2602.peg.1685 | -
GLUSy: glutamate synthase (NADPH) | H+ + 2-Oxoglutarate + NADPH + L-glutamine -> 2 L-glutamate(1-) + NADP+ | cytosol | 1.4.1.13 | 596315.3.peg.855 | -
GLUDC: Glutamate Decarboxylase | H+ + L-glutamate(1-) -> CO2 + 4-Aminobutanoate | cytosol | 4.1.1.15 | g.2602.peg.1172 | -
GLUDxi: glutamate dehydrogenase (NAD) | H2O + L-glutamate(1-) + NAD+ -> H+ + Ammonium + 2-Oxoglutarate + NADH | cytosol | 1.4.1.2, 1.4.1.3, 1.4.1.4 | 596315.3.peg.556 | -

Genes: 596315.3.peg.127, g.2602.peg.1172, 596315.3.peg.556, g.2602.peg.1685, 596315.3.peg.88, 596315.3.peg.855